Cell wall biosynthesis in Bifidobacterium longum longum ATCC 55813
Subsystem of AGORA2 Bifidobacterium longum longum ATCC 55813, a genome-scale metabolic model of Bifidobacterium longum longum ATCC 55813, version 2.01. It holds 35 reactions and 15 genes.

1. CDP-glycerol polyglycerophosphate glycerophosphotransferase
   N-Acetyl-beta-D-mannosaminyl-1,4-N-acetyl-D- glucosaminyldiphosphoundecaprenol + 45 CDPglycerol <-> 45 CMP + 45 H+ + Prenol-45n teichoic acid  (cytosol)
   MetaNetX MNXR28650

2. D-alanine-polyphosphoribitol ligase
   45 D-alanine + 45 ATP + Prenol-45n teichoic acid -> 45 AMP + 45 H2O + 45 Diphosphate + Prenol-45n teichoic acid-alanine substituted  (cytosol)
   MetaNetX MNXR28649

3. Teichoic acid D-alanine substituted export
   Peptidoglycan polymer (n-1 subunits) + Prenol-45n teichoic acid-alanine substituted <-> glycerol teichoic acid (n=45), linked, D-ala substituted + Undecaprenyl phosphate  (cytosol)
   MetaNetX MNXR28654

4. UDP-N-acetylglucosamine:undecaprenylphosphate N-acetylglucosamine -1-phosphate transferase, EC 2.7.8.33
   UDP-N-acetyl-alpha-D-glucosamine(2-) + Undecaprenyl phosphate -> UMP + Undecaprenyl diphospho N-acetyl-glucosamine  (cytosol)
   Genes: 548480.3.peg.729
   MetaNetX MNXR81467

5. Minor teichoic acid synthesis (n=30)
   H2O + 30 UDP-N-acetyl-D-galactosamine(2-) + 30 UDPglucose <-> minor teichoic acid (acetylgalactosamine glucose phosphate, n=30) + 30 UDP + 30 UMP  (cytosol)
   MetaNetX MNXR84311

6. phospho-N-acetylmuramoyl-pentapeptide-transferase (gamma-glutamate), EC 2.7.8.13
   UDP-N-acetylmuramoyl-L-alanyl-gamma-D-glutamyl-L-lysyl-D-alanyl-D-alanine + Undecaprenyl phosphate -> Undecaprenyl-diphospho-N-acetylmuramoyl-L-alanyl-gamma-D-glutamyl-L-lysyl-D-alanyl-D-alanine + UMP  (cytosol)
   Genes: 548480.3.peg.1344
   MetaNetX MNXR55822

7. UDP-N-acetylglucosamine-N-acetylmuramyl-(pentapeptide)pyrophosphoryl-undecaprenol N-acetylglucosamine transferase, EC 2.4.1.227
   Undecaprenyl-diphospho-N-acetylmuramoyl-L-alanyl-gamma-D-glutamyl-L-lysyl-D-alanyl-D-alanine + UDP-N-acetyl-alpha-D-glucosamine(2-) -> H+ + Undecaprenyl-diphospho-N-acetylmuramoyl-(N-acetylglucosamine)-L-alanyl-gamma-D-glutamyl-L-lysyl-D-alanyl-D-alanine + UDP  (cytosol)
   Genes: 548480.3.peg.1347
   MetaNetX MNXR55984

8. glutamine synthetase (uaaGgla), EC 6.3.1.2
   ATP + Ammonium + Undecaprenyl-diphospho-N-acetylmuramoyl-(N-acetylglucosamine)-L-alanyl-gamma-D-glutamyl-L-lysyl-D-alanyl-D-alanine -> ADP + H+ + phosphate + Undecaprenyl-diphospho-N-acetylmuramoyl-(N-acetylglucosamine)-L-alanyl-D-isoglutaminyl-L-lysyl-D-alanyl-D-alanine  (cytosol)
   Genes: 548480.3.peg.1324 or 548480.3.peg.151
   MetaNetX MNXR83020

9. phospho-N-acetylmuramoyl-pentapeptide-transferase (meso-2,6-diaminopimelate), EC 2.7.8.13
   Undecaprenyl phosphate + UDP-N-acetylmuramoyl-L-alanyl-D-glutamyl-meso-2,6-diaminopimeloyl-D-alanyl-D-alanine -> Undecaprenyl-diphospho-N-acetylmuramoyl-L-alanyl-D-glutamyl-meso-2,6-diaminopimeloyl-D-alanyl-D-alanine + UMP  (cytosol)
   Genes: 548480.3.peg.1344
   MetaNetX MNXR4101

10. UDP-N-acetylglucosamine-N-acetylmuramyl-(pentapeptide)pyrophosphoryl-undecaprenol N-acetylglucosamine transferase, EC 2.4.1.227
   UDP-N-acetyl-alpha-D-glucosamine(2-) + Undecaprenyl-diphospho-N-acetylmuramoyl-L-alanyl-D-glutamyl-meso-2,6-diaminopimeloyl-D-alanyl-D-alanine -> H+ + Undecaprenyl-diphospho-N-acetylmuramoyl-(N-acetylglucosamine)-L-ala-D-glu-meso-2,6-diaminopimeloyl-D-ala-D-ala + UDP  (cytosol)
   Genes: 548480.3.peg.1347
   MetaNetX MNXR55985

11. glutamine synthetase (uaagmda), EC 6.3.1.2
   ATP + Ammonium + Undecaprenyl-diphospho-N-acetylmuramoyl-(N-acetylglucosamine)-L-ala-D-glu-meso-2,6-diaminopimeloyl-D-ala-D-ala -> ADP + H+ + phosphate + Undecaprenyl-diphospho-N-acetylmuramoyl-(N-acetylglucosamine)-L-alanyl-D-glutaminyl-meso-2,6-diaminopimeloyl-D-alanyl-D-alanine  (cytosol)
   Genes: 548480.3.peg.1324 or 548480.3.peg.151
   MetaNetX MNXR83021

12. Peptidoglycan subunit synthesis
   Peptidoglycan polymer (n-1 subunits) + H+ + Undecaprenyl-diphospho-N-acetylmuramoyl-(N-acetylglucosamine)-L-ala-D-glu-meso-2,6-diaminopimeloyl-D-ala-D-ala -> Peptidoglycan polymer (n subunits) + CO2 + Undecaprenyl diphosphate  (cytosol)
   Genes: 548480.3.peg.1686
   MetaNetX MNXR67415

13. undecaprenyl-diphosphatase, EC 3.6.1.27
   H2O + Undecaprenyl diphosphate -> H+ + phosphate + Undecaprenyl phosphate  (cytosol)
   Genes: 548480.3.peg.1202
   MetaNetX MNXR55989

14. Teichoic acid glucose substituted export
   Peptidoglycan polymer (n-1 subunits) + Prenol-45n teichoic acid-glucose substituted <-> glycerol teichoic acid (n=45), linked, glucose substituted + Undecaprenyl phosphate  (cytosol)
   MetaNetX MNXR28653

15. Teichoic acid unsubstituted export
   Peptidoglycan polymer (n-1 subunits) + Prenol-45n teichoic acid <-> glycerol teichoic acid (n=45), linked, unsubstituted + Undecaprenyl phosphate  (cytosol)
   MetaNetX MNXR28652

16. Polyglycerol-phosphate alpha-glucosyltransferase
   Prenol-45n teichoic acid + 45 UDPglucose <-> 45 H+ + Prenol-45n teichoic acid-glucose substituted + 45 UDP  (cytosol)
   MetaNetX MNXR80491

17. glucosamine-1-phosphate N-acetyltransferase, EC 2.3.1.157
   Acetyl-CoA + D-Glucosamine 1-phosphate -> N-Acetyl-D-glucosamine 1-phosphate + CoA + H+  (cytosol)
   Genes: 548480.3.444_5_4.peg
   MetaNetX MNXR2417

18. glutamine synthetase (uaaAgld), EC 6.3.1.2
   ATP + Ammonium + Undecaprenyl-diphospho-N-acetylmuramoyl-(N-acetylglucosamine)-L-alanyl-D-glutamyl-L-lysyl-D-alanyl-D-alanine -> ADP + H+ + phosphate + Undecaprenyl-diphospho-N-acetylmuramoyl-(N-acetylglucosamine)-L-alanyl-D-glutaminyl-L-lysyl-D-alanyl-D-alanine  (cytosol)
   Genes: 548480.3.peg.1324 or 548480.3.peg.151
   MetaNetX MNXR83019

19. phosphoglucosamine mutase, EC 5.4.2.10
   D-Glucosamine 1-phosphate <-> D-Glucosamine 6-phosphate  (cytosol)
   Genes: 548480.3.271_3.peg
   MetaNetX MNXR4183

20. DTDP-4-Dehydrorhamnose 3, 5-Epimerase, EC 5.1.3.13
   dTDP-4-dehydro-6-deoxy-alpha-D-glucose(2-) -> dTDP-4-dehydro-6-deoxy-L-mannose(2-)  (cytosol)
   Genes: 548480.3.peg.1041
   MetaNetX MNXR74752

21. myristoyl-lipoteichoic acid synthesis (n=24), linked, N-acetylglucosamine substituted, EC 2.7.8.-
   Myristoyllipoteichoic acid (n=24), linked, unsubstituted + 24 UDP-N-acetyl-alpha-D-glucosamine(2-) <-> 24 H+ + Myristoyllipoteichoic acid (n=24), linked, N-acetyl-D-glucosamine + 24 UDP  (cytosol)
   Genes: 548480.3.peg.729
   MetaNetX MNXR67455

22. palmitoyl-lipoteichoic acid synthesis (n=24), linked, N-acetylglucosamine substituted, EC 2.7.8.-
   Palmitoyllipoteichoic acid (n=24), linked, unsubstituted + 24 UDP-N-acetyl-alpha-D-glucosamine(2-) <-> 24 H+ + Palmitoyllipoteichoic acid (n=24), linked, N-acetyl-D-glucosamine + 24 UDP  (cytosol)
   Genes: 548480.3.peg.729
   MetaNetX MNXR67454

23. stearoyl-lipoteichoic acid synthesis (n=24), linked, N-acetylglucosamine substituted, EC 2.7.8.-
   Stearoyllipoteichoic acid (n=24), linked, unsubstituted + 24 UDP-N-acetyl-alpha-D-glucosamine(2-) <-> 24 H+ + Stearoyllipoteichoic acid (n=24), linked, N-acetyl-D-glucosamine + 24 UDP  (cytosol)
   Genes: 548480.3.peg.729
   MetaNetX MNXR67456

24. anteisopentadecanoyl-lipoteichoic acid synthesis (n=24), linked, N-acetylglucosamine substituted, EC 2.7.8.-
   Anteisopentadecanoyllipoteichoic acid (n=24), linked, unsubstituted + 24 UDP-N-acetyl-alpha-D-glucosamine(2-) <-> Anteisopentadecanoyllipoteichoic acid (n=24), linked, N-acetyl-D-glucosamine + 24 H+ + 24 UDP  (cytosol)
   Genes: 548480.3.peg.729
   MetaNetX MNXR67461

25. anteisoheptadecanoyl-lipoteichoic acid synthesis (n=24), linked, N-acetylglucosamine substituted, EC 2.7.8.-
   Anteisoheptadecanoyllipoteichoic acid (n=24), linked, unsubstituted + 24 UDP-N-acetyl-alpha-D-glucosamine(2-) <-> Anteisoheptadecanoyllipoteichoic acid (n=24), linked, N-acetyl-D-glucosamine + 24 H+ + 24 UDP  (cytosol)
   Genes: 548480.3.peg.729
   MetaNetX MNXR67458

26. isotetradecanoyl-lipoteichoic acid synthesis (n=24), linked, N-acetylglucosamine substituted, EC 2.7.8.-
   Isotetradecanoyllipoteichoic acid (n=24), linked, unsubstituted + 24 UDP-N-acetyl-alpha-D-glucosamine(2-) <-> 24 H+ + Isotetradecanoyllipoteichoic acid (n=24), linked, N-acetyl-D-glucosamine + 24 UDP  (cytosol)
   Genes: 548480.3.peg.729
   MetaNetX MNXR67459

27. isopentadecanoyl-lipoteichoic acid synthesis (n=24), linked, N-acetylglucosamine substituted, EC 2.7.8.-
   Isopentadecanoyllipoteichoic acid (n=24), linked, unsubstituted + 24 UDP-N-acetyl-alpha-D-glucosamine(2-) <-> 24 H+ + Isopentadecanoyllipoteichoic acid (n=24), linked, N-acetyl-D-glucosamine + 24 UDP  (cytosol)
   Genes: 548480.3.peg.729
   MetaNetX MNXR67460

28. isohexadecanoyl-lipoteichoic acid synthesis (n=24), linked, N-acetylglucosamine substituted, EC 2.7.8.-
   Isohexadecanoyllipoteichoic acid (n=24), linked, unsubstituted + 24 UDP-N-acetyl-alpha-D-glucosamine(2-) <-> 24 H+ + Isohexadecanoyllipoteichoic acid (n=24), linked, N-acetyl-D-glucosamine + 24 UDP  (cytosol)
   Genes: 548480.3.peg.729
   MetaNetX MNXR67462

29. isoheptadecanoyl-lipoteichoic acid synthesis (n=24), linked, N-acetylglucosamine substituted, EC 2.7.8.-
   Isoheptadecanoyllipoteichoic acid (n=24), linked, unsubstituted + 24 UDP-N-acetyl-alpha-D-glucosamine(2-) <-> 24 H+ + Isoheptadecanoyllipoteichoic acid (n=24), linked, N-acetyl-D-glucosamine + 24 UDP  (cytosol)
   Genes: 548480.3.peg.729
   MetaNetX MNXR67457

30. UDP-N-acetylenolpyruvoylglucosamine reductase, EC 1.1.1.158
   H+ + NADPH + UDP-N-acetyl-3-O-(1-carboxyvinyl)-D-glucosamine -> NADP+ + UDP-N-acetylmuramate  (cytosol)
   Genes: 548480.3.peg.564
   MetaNetX MNXR55988

31. UDP-N-acetylmuramoyl-L-alanine synthetase, EC 6.3.2.8
   L-alanine + ATP + UDP-N-acetylmuramate -> ADP + H+ + phosphate + UDP-N-acetylmuramoyl-L-alanine  (cytosol)
   Genes: 548480.3.peg.1348
   MetaNetX MNXR55986

32. UDP-N-acetylmuramoyl-L-alanyl-D-glutamate synthetase, EC 6.3.2.9
   ATP + D-Glutamate + UDP-N-acetylmuramoyl-L-alanine -> ADP + H+ + phosphate + UDP-N-acetylmuramoyl-L-alanyl-D-glutamate  (cytosol)
   Genes: 548480.3.peg.1345
   MetaNetX MNXR5205

33. UDP-N-acetylmuramoyl-L-alanyl-D-glutamyl-meso-2,6-diaminopimelate synthetase, EC 6.3.2.13
   meso-2,6-Diaminoheptanedioate + ATP + UDP-N-acetylmuramoyl-L-alanyl-D-glutamate -> ADP + H+ + phosphate + UDP-N-acetylmuramoyl-L-alanyl-D-gamma-glutamyl-meso-2,6-diaminopimelate  (cytosol)
   Genes: 548480.3.peg.1342
   MetaNetX MNXR5186

34. UDP-N-acetylmuramoyl-L-alanyl-D-glutamyl-meso-2,6-diaminopimeloyl-D-alanyl-D-alanine synthetase, EC 6.3.2.15
   D-Alanyl-D-alanine + ATP + UDP-N-acetylmuramoyl-L-alanyl-D-gamma-glutamyl-meso-2,6-diaminopimelate -> ADP + H+ + phosphate + UDP-N-acetylmuramoyl-L-alanyl-D-glutamyl-meso-2,6-diaminopimeloyl-D-alanyl-D-alanine  (cytosol)
   Genes: 548480.3.peg.1343
   MetaNetX MNXR5251

35. Undecaprenyl diphosphate synthase, EC 2.5.1.31
   Farnesyl diphosphate + 8 Isopentenyl diphosphate -> 8 Diphosphate + Undecaprenyl diphosphate  (cytosol)
   MetaNetX MNXR55990